A KEGG organism pathway
Organism: Microbacterium sp. A8/3-1 (Prokaryotes > Bacteria > Actinomycetota > Microbacterium)
Projected from a reference pathway through KEGG orthologs, so not all of it need apply to this organism.
Only part of this genome's gene assignments is listed here.

[Reactions]
- Enzyme N6-(dihydrolipoyl)lysine => Enzyme N6-(lipoyl)lysine. Enzyme N6-(dihydrolipoyl)lysine + NAD+ <=> Enzyme N6-(lipoyl)lysine + NADH + H+ (R07618, EC 1.8.1.4). Catalysed by dihydrolipoyl dehydrogenase: lpdA (ABS642_01650), lpdA (ABS642_03190).
- (S)-3-Hydroxyisobutyrate <=> (S)-Methylmalonate semialdehyde. (S)-3-Hydroxyisobutyrate + NAD+ <=> (S)-Methylmalonate semialdehyde + NADH + H+ (R05066, EC 1.1.1.31). Catalysed by 3-hydroxyisobutyrate dehydrogenase: mmsB (ABS642_17650).

The pathway described above: Valine, leucine and isoleucine degradation - Microbacterium sp. A8/3-1
KEGG pathway mian00280
Class: Metabolism > Amino acid metabolism
